156976.3 (emmamglass/ProbioticsAndWomensHealth): Alanine, aspartate and glutamate metabolism
Organism: Corynebacterium riegelii
16 reactions and 20 genes.
The model file names no subsystems; reactions are grouped by the subsystem or pathway that their identifiers have in BiGG, VMH, KEGG or MetaCyc, so a group may be only a fragment of its pathway.
The model names genes by KEGG entries, such as metk:FVF72_02645. These are probably homologs, not this organism's own genes.

1. 2-Oxosuccinamate amidohydrolase, EC 3.5.1.-, 3.5.1.3
   2-Oxosuccinamate + H2O ⇌ NH3 + Oxaloacetate  (cytosol)
   Genes: metk:FVF72_02645

2. 2-Oxoglutaramate amidohydrolase, EC 3.5.1.-, 3.5.1.111, 3.5.1.3
   2-Oxoglutaramate + H2O ⇌ NH3 + 2-Oxoglutarate  (cytosol)
   Genes: metk:FVF72_02645

3. Glutamate Dehydrogenase 2, EC 1.4.1.3, 1.4.1.4
   H2O + NADP + L-Glutamate ⇌ NADPH + NH3 + 2-Oxoglutarate + H+  (cytosol)
   Genes: cgv:CGLAU_08070 or bso:BSNT_08434

4. Gaba Transaminase, EC 2.6.1.19
   2-Oxoglutarate + GABA ⇌ 4-Oxobutanoate + L-Glutamate  (cytosol)
   Genes: car:cauri_0643

5. Glutamate-Ammonia Ligase, EC 6.3.1.2
   ATP + NH3 + L-Glutamate → ADP + Phosphate + L-Glutamine + H+  (cytosol)
   Genes: cgv:CGLAU_08770 or cgv:CGLAU_08655

6. GLUN, EC 3.5.1.2, 3.5.1.38, 6.3.5.4
   H2O + L-Glutamine → NH3 + L-Glutamate  (cytosol)
   Genes: cgv:CGLAU_06840 or haxi:HAALTHF_04080n or cuv:CUREI_06570 or cgv:CGLAU_00220 or cii:CIMIT_00340

7. Glucosamine--Fructose-6-Phosphate Aminotransferase (Isomerizing), EC 2.6.1.16
   L-Glutamine + D-fructose-6-phosphate ⇌ L-Glutamate + D-Glucosamine phosphate  (cytosol)
   Genes: cgv:CGLAU_01955

8. ALT, EC 2.6.1.2
   2-Oxoglutarate + L-Alanine ⇌ Pyruvate + L-Glutamate  (cytosol)
   Genes: cuv:CUREI_10270

9. GOGAT, EC 1.4.1.13
   NADP + 2 L-Glutamate ⇌ NADPH + 2-Oxoglutarate + L-Glutamine + H+  (cytosol)
   Genes: bso:BSNT_08434

10. AS, EC 6.3.5.4
   H2O + ATP + L-Aspartate + L-Glutamine → PPi + AMP + L-Glutamate + 2 H+ + L-Asparagine  (cytosol)
   Genes: cuv:CUREI_08065

11. ASNN, EC 3.5.1.1, 3.5.1.38
   L-Asparagine + H2O → NH3 + L-Aspartate  (cytosol)
   Genes: cgv:CGLAU_08320

12. L-Aspartate ammonia-lyase, EC 3.5.1.38, 4.3.1.1
   L-Aspartate ⇌ NH3 + Fumarate  (cytosol)
   Genes: cgv:CGLAU_06440

13. 2-(Nomega-L-arginino)succinate arginine-lyase (fumarate-forming), EC 4.3.2.1
   L-Argininosuccinate ⇌ L-Arginine + Fumarate  (cytosol)
   Genes: cgv:CGLAU_06060

14. ARGSS, EC 6.3.4.5
   ATP + L-Aspartate + Citrulline → L-Argininosuccinate + PPi + AMP + 2 H+  (cytosol)
   Genes: cuv:CUREI_05765

15. Succinate-Semialdehyde Dehydrogenase (Nad(P)+), EC 1.2.1.16, 1.2.1.79
   H2O + NADP + 4-Oxobutanoate ⇌ NADPH + Succinate + 2 H+  (cytosol)
   Genes: cgv:CGLAU_07650 or cgv:CGLAU_09005

16. Succinate-semialdehyde dehydrogenase, EC 1.2.1.16, 1.2.1.24
   H2O + NAD + 4-Oxobutanoate ⇌ NADH + Succinate + 2 H+  (cytosol)
   Genes: cgv:CGLAU_07650 or cgv:CGLAU_09005

Genes: cgv:CGLAU_06440, cgv:CGLAU_08070, bso:BSNT_08434, car:cauri_0643, cgv:CGLAU_06840, haxi:HAALTHF_04080n, cuv:CUREI_06570, cgv:CGLAU_00220, cii:CIMIT_00340, cgv:CGLAU_08770, cgv:CGLAU_08655, cgv:CGLAU_01955, cuv:CUREI_10270, cgv:CGLAU_08320, cuv:CUREI_05765, cgv:CGLAU_07650, cgv:CGLAU_09005, cuv:CUREI_08065, metk:FVF72_02645, cgv:CGLAU_06060